One subsystem of Prokaryote_Universal (emmamglass/reconstructor), a genome-scale metabolic model of an organism or community that the file does not name: 3 reactions.
The model file names no subsystems; reactions are grouped by the subsystem or pathway that their identifiers have in BiGG, VMH, KEGG or MetaCyc, so a group may be only a fragment of its pathway.

1. rxn42162_c
   3 ATP + L-Tryptophan + 2 Anthranilate -> H2O + 3 PPi + 3 AMP + 4 H+ + (7S)-7-(1H-Indol-3-ylmethyl)quinazolino[3,2-d][1,4]benzodiazepine-6,9(7H,14H)-dione  (cytosol)

2. rxn44463_c
   3 ATP + L-Tryptophan + 2 Anthranilate -> H2O + 3 PPi + 3 AMP + 4 H+ + (-)-asperlicin C  (cytosol)

3. rxn48078_c, EC 1.14.13.216
   O2 + H+ + NADH-P-OR-NOP + (-)-asperlicin C <-> H2O + NAD(P)+ + (12aR,17bS,18aS)-17b-Hydroxy-13,17b,18,18a-tetrahydro-11H-indolo[3',2':4,5]pyrrolo[2,1-c]quinazolino[3,2-a][1,4]benzodiazepine-5,11(12aH)-dione  (cytosol)

Subsystem: asperlicin E biosynthesis